Sterol Biosynthesis in an organism or community that the file does not name
Subsystem of NT5007 (franciscozorrilla/melanie_screen_GEMs), a genome-scale metabolic model of an organism or community that the file does not name. It holds 6 reactions and 3 genes.
The model file names no subsystems; reactions are grouped by the subsystem or pathway that their identifiers have in BiGG, VMH, KEGG or MetaCyc, so a group may be only a fragment of its pathway.

1. Mevalonate kinase  atp, EC 2.7.1.36
   ATP + R Mevalonate -> ADP + H+ + R 5 Phosphomevalonate  (cytosol)
   Genes: NZ_WBOA01000001_1_519

2. Phosphomevalonate kinase, EC 2.7.4.2
   ATP + R 5 Phosphomevalonate -> ADP + R 5 Diphosphomevalonate  (cytosol)
   Genes: NZ_WBOA01000001_1_517

3. Diphosphomevalonate decarboxylase, EC 4.1.1.33
   ATP + R 5 Diphosphomevalonate -> ADP + CO2 + Isopentenyl diphosphate + Phosphate  (cytosol)
   Genes: NZ_WBOA01000001_1_518

4. Mevalonate kinase  ctp, EC 2.7.1.36
   CTP + R Mevalonate -> CDP + H+ + R 5 Phosphomevalonate  (cytosol)
   Genes: NZ_WBOA01000001_1_519

5. Mevalonate kinase  gtp, EC 2.7.1.36
   GTP + R Mevalonate -> GDP + H+ + R 5 Phosphomevalonate  (cytosol)
   Genes: NZ_WBOA01000001_1_519

6. Mevalonate kinase  utp, EC 2.7.1.36
   UTP + R Mevalonate -> H+ + UDP + R 5 Phosphomevalonate  (cytosol)
   Genes: NZ_WBOA01000001_1_519

Genes: NZ_WBOA01000001_1_518, NZ_WBOA01000001_1_519, NZ_WBOA01000001_1_517